Retinol metabolism in Lentilactobacillus parabuchneri
Subsystem of Lactobacillus parabuchneri strain IPLA 11122 (Tjmoutinho/Lactobacillus), a genome-scale metabolic model of Lentilactobacillus parabuchneri. It holds 4 reactions and 6 genes.
The model file names no subsystems; reactions are grouped by the subsystem or pathway that their identifiers have in BiGG, VMH, KEGG or MetaCyc, so a group may be only a fragment of its pathway.

- Palmitoyl-CoA + Retinol <-> CoA + Retinol palmitate in the cytosol. Palmitoyl-CoA:retinol O-acyltransferase (EC 2.3.1.76), encoded by 152331_._14_._peg_._145.
- Retinol + Acyl-CoA <-> CoA + H+ + Retinyl ester in the cytosol. Acyl-CoA:retinol O-acyltransferase (EC 2.3.1.76), encoded by 152331_._14_._peg_._145.
- NAD + Retinol <-> NADH + H+ + Retinal in the cytosol. Retinol:NAD+ oxidoreductase (EC 1.1.1.1, 1.1.1.105), encoded by 152331_._14_._peg_._1016 or 152331_._14_._peg_._1386 or 152331_._14_._peg_._161 or 152331_._14_._peg_._2136 or 152331_._14_._peg_._737.
- Palmitoyl-CoA + 11-cis-Retinol <-> CoA + 11-cis-Retinyl palmitate in the cytosol. Palmitoyl-CoA:retinol O-acyltransferase (EC 2.3.1.76), encoded by 152331_._14_._peg_._145.

Genes: 152331_._14_._peg_._145, 152331_._14_._peg_._1016, 152331_._14_._peg_._1386, 152331_._14_._peg_._161, 152331_._14_._peg_._2136, 152331_._14_._peg_._737